EMBL GEMs Mycobacterium icosiumassiliensis 8WA6: Pyruvate metabolism
Organism: Mycobacterium icosiumassiliensis 8WA6
10 reactions and 11 genes.
The model file names no subsystems; reactions are grouped by the subsystem or pathway that their identifiers have in BiGG, VMH, KEGG or MetaCyc, so a group may be only a fragment of its pathway.

1. Acetate kinase (ACKr), EC 2.7.2.15
   Acetate + ATP <-> Acetyl phosphate + ADP  (cytosol)
   Genes: WP_067970629.1

2. Phosphotransacetylase (PTAr), EC 2.3.1.8
   Acetyl-CoA + Phosphate <-> Acetyl phosphate + CoA  (cytosol)
   Genes: WP_067970627.1

3. Acetyl-CoA synthetase (ACS), EC 6.2.1.1
   Acetate + ATP + CoA -> Acetyl-CoA + AMP + Diphosphate  (cytosol)
   Genes: WP_067976555.1

4. Acetaldehyde dehydrogenase (acetylating) (ACALD), EC 1.2.1.10
   Acetaldehyde + CoA + NAD+ <-> Acetyl-CoA + H+ + NADH  (cytosol)
   Genes: WP_067975799.1 or WP_067976281.1

5. (S)-Malate:(acceptor) oxidoreductase (DMALRED), EC 1.1.5.4
   FAD + L-Malate -> FADH2 + Oxaloacetate  (cytosol)
   Genes: WP_067971956.1

6. D-Lactaldehyde NAD+ oxidoreductase (glutathione-formylating) (LALDO)
   Reduced glutathione + D-Lactaldehyde + NAD+ <-> H+ + (R)-S-Lactoylglutathione + NADH  (cytosol)
   Genes: WP_067972801.1 or WP_067976100.1

7. L LACD (L_LACD)
   L-Lactate + 2 Ferricytochrome c -> Pyruvate + 2 Ferrocytochrome c C42H53FeN8O6S2  (cytosol)
   Genes: WP_096867477.1

8. Pyruvate decarboxylase (PYRDC), EC 4.1.1.1
   H+ + Pyruvate -> Acetaldehyde + CO2  (cytosol)
   Genes: WP_067969007.1

9. Alcohol dehydrogenase  reverse rxn  acetaldehyde   ethanol (ALCD2ir), EC 1.1.1.71
   Acetaldehyde + H+ + NADH -> Ethanol + NAD+  (cytosol)
   Genes: WP_067969340.1

10. Alcohol dehydrogenase (ethanol) (ALCD2x), EC 1.1.1.71
   Ethanol + NAD+ <-> Acetaldehyde + H+ + NADH  (cytosol)
   Genes: WP_067969340.1 or WP_067972801.1 or WP_067976100.1